Murein Recycling in an organism or community that the file does not name
Subsystem of bin54.mdl (vicru93/Community-scale-metabolic-modelling-in-AD), a genome-scale metabolic model of an organism or community that the file does not name. It holds 7 reactions and 6 genes.
The model file names no subsystems; reactions are grouped by the subsystem or pathway that their identifiers have in BiGG, VMH, KEGG or MetaCyc, so a group may be only a fragment of its pathway.

1. murein D,D-endopeptidase (murein4px4p) (periplasm) (rxn08895_c0)
   H2O + two disacharide linked murein units, tetrapeptide corsslinked tetrapeptide (A2pm->D-ala) (middle of chain) ⇌ two linked disacharide tetrapeptide murein units (uncrosslinked, middle of chain)  (cytosol)
   Genes: bin54.fa_assembly.RAST.CDS.760_mRNA and bin54.fa_assembly.RAST.CDS.760

2. UDP-N-acetylmuramoyl-L-alanyl-D-gamma-glutamyl-meso-2,6-diaminopimelate-D-alanine L,D-carboxypeptidase (rxn09359_c0)
   H2O + UDP-N-acetylmuramoyl-L-alanyl-D-gamma-glutamyl-meso-2,6-diaminopimelate-D-alanine ⇌ D-Alanine + UDP-N-acetylmuramoyl-L-alanyl-D-gamma-glutamyl-meso-2-6-diaminopimelate  (cytosol)
   Genes: bin54.fa_assembly.RAST.CDS.2209_mRNA and bin54.fa_assembly.RAST.CDS.2209

3. N-Acetyl-D-glucosamine(anhydrous)N-Acetylmuramyl-tripeptide amidase (rxn08073_c0)
   H2O + N-Acetyl-D-glucosamine(anhydrous)N-Acetylmuramyl-tripeptide ⇌ L-alanine-D-glutamate-meso-2,6-diaminoheptanedioate + N-Acetyl-D-glucosamine(anhydrous)N-Acetylmuramic acid  (cytosol)
   Genes: bin54.fa_assembly.RAST.CDS.230 and bin54.fa_assembly.RAST.CDS.230_mRNA

4. anhydrous-N-Acetylmuramyl-tripeptide amidase (rxn08123_c0)
   H2O + 1,6-anhydrous-N-Acetylmuramyl-tripeptide ⇌ L-alanine-D-glutamate-meso-2,6-diaminoheptanedioate + 1,6-anhydrous-N-Acetylmuramate  (cytosol)
   Genes: bin54.fa_assembly.RAST.CDS.230 and bin54.fa_assembly.RAST.CDS.230_mRNA

5. anhydrous-N-Acetylmuramyl-tetrapeptide amidase (rxn08124_c0)
   H2O + 1,6-anhydrous-N-Acetylmuramyl-tetrapeptide ⇌ L-alanine-D-glutamate-meso-2,6-diaminoheptanedioate-D-alanine + 1,6-anhydrous-N-Acetylmuramate  (cytosol)
   Genes: bin54.fa_assembly.RAST.CDS.230 and bin54.fa_assembly.RAST.CDS.230_mRNA

6. N-Acetyl-D-glucosamine(anhydrous)N-Acetylmuramyl-tetrapeptide amidase (rxn08076_c0)
   H2O + N-Acetyl-D-glucosamine(anhydrous)N-Acetylmuramyl-tetrapeptide ⇌ L-alanine-D-glutamate-meso-2,6-diaminoheptanedioate-D-alanine + N-Acetyl-D-glucosamine(anhydrous)N-Acetylmuramic acid  (cytosol)
   Genes: bin54.fa_assembly.RAST.CDS.230 and bin54.fa_assembly.RAST.CDS.230_mRNA

7. murein D,D-endopeptidase (murein4px4px4p) (periplasm) (rxn08898_c0)
   H2O + three disacharide linked murein units (tetrapeptide crosslinked tetrapeptide (A2pm->D-ala) & tetrapeptide corsslinked tetrapeptide (A2pm->D-ala)) (middle of chain) ⇌ three disacharide linked murein units (tetrapeptide crosslinked tetrapeptide (A2pm->D-ala), one uncrosslinked tetrapaptide) (middle of chain)  (cytosol)
   Genes: bin54.fa_assembly.RAST.CDS.760_mRNA and bin54.fa_assembly.RAST.CDS.760